2-deoxy-D-glucose 6-phosphate degradation in an organism or community that the file does not name
Subsystem of GCA_900200035.1 (dienerlab/2026_strain_course), a genome-scale metabolic model of an organism or community that the file does not name. It holds 6 reactions and 10 genes.

1. beta-D-Glucose:oxygen 1-oxidoreductase (rxn01110_c0), EC 1.1.3.4
   O2 + beta-D-Glucose → H2O2 + Gluconolactone  (cytosol)

2. 2-Dehydro-3-deoxy-D-gluconate:NAD+ 5-oxidoreductase (rxn01124_c0), EC 1.1.1.125
   NAD + 2-keto-3-deoxygluconate ⇌ H+ + NADH + 2,5-Diketo-3-deoxy-D-gluconate  (cytosol)
   Genes: FZTC01000015_1_153 or FZTC01000017_1_323 or FZTC01000023_1_85

3. D-Fructose 1,6-bisphosphate phosphohydrolase (rxn01491_c0), EC 3.1.3.68
   H2O + D-fructose-1,6-bisphosphate → Phosphate + D-fructose-1-phosphate  (cytosol)
   Genes: FZTC01000015_1_157 or FZTC01000017_1_324

4. rxn12188 (rxn12188_c0), EC 3.1.3.68
   H2O + D-fructose-1-phosphate → Phosphate + D-Fructose  (cytosol)
   Genes: FZTC01000015_1_157 or FZTC01000017_1_324

5. 2-Deoxy-D-glucose 6-phosphate phosphohydrolase (rxn01883_c0), EC 3.1.3.68
   H2O + 2-Deoxy-D-glucose 6-phosphate → Phosphate + H+ + 2-Deoxy-D-glucose  (cytosol)
   Genes: FZTC01000015_1_157 or FZTC01000017_1_324

6. 2-deoxy-D-gluconate 3-dehydrogenase (rxn02842_c0), EC 1.1.1.125
   NAD + 2-Deoxy-D-gluconate ⇌ H+ + NADH + 3-Dehydro-2-deoxy-D-gluconate  (cytosol)
   Genes: FZTC01000013_1_13 or FZTC01000015_1_153 or FZTC01000015_1_520 or FZTC01000015_1_521 or FZTC01000017_1_323 or FZTC01000019_1_224 or FZTC01000023_1_85 or FZTC01000052_1_166